Cyanothece_SEED_model (vivarium-collective/cdFBA): Lipopolysaccharide biosynthesis
Organism: an organism or community that the file does not name
10 reactions and 8 genes.
The model file names no subsystems; reactions are grouped by the subsystem or pathway that their identifiers have in BiGG, VMH, KEGG or MetaCyc, so a group may be only a fragment of its pathway.

reaction | equation | compartment | EC | gene rule | PMID
3 Hydroxytetradecanoly acyl carrier protein UDP N acetyl glucosamine 3 O 3 hydroxytetradecanoyltransferase | UDP-N-acetylglucosamine + HMA -> UDP-3-O-(beta-hydroxymyristoyl)-N-acetylglucosamine + ACP | cytosol_0 | 2.3.1.129 | fig_FEK30_RS04390 | -
UDP 3 O 3R 3 hydroxymyristoyl N acetylglucosamine amidohydrolase | H2O + UDP-3-O-(beta-hydroxymyristoyl)-N-acetylglucosamine <-> Acetate + UDP-3-O-(beta-hydroxymyristoyl)-D-glucosamine | cytosol_0 | 3.5.1.108 | fig_FEK30_RS05655 | -
3R 3 hydroxymyristoyl acyl carrier protein UDP 3 O 3R 3 hydroxymyristoyl alpha D glucosamine N acetyltransferase | UDP-3-O-(beta-hydroxymyristoyl)-D-glucosamine + HMA -> H+ + UDP-2,3-bis(3-hydroxytetradecanoyl)glucosamine + ACP | cytosol_0 | 2.3.1.191 | fig_FEK30_RS09680 | -
UDP 2 3 bis3 hydroxytetradecanoylglucosamine 2 3 bis 3 hydroxytetradecanoyl alpha D glucosaminyl 1 phosphate 2 3 bis3 hydroxytetradecanoyl glucosaminyltransferase | UDP-2,3-bis(3-hydroxytetradecanoyl)glucosamine + Lipid X <-> UDP + Lipid A disaccharide | cytosol_0 | 2.4.1.182 | fig_FEK30_RS04385 | -
ATP 2 3 2 3 tetrakis3 hydroxytetradecanoyl D glucosaminyl beta D 1 6 glucosaminyl alpha phosphate 4 O phosphotransferase | Lipid A disaccharide + ATP -> ADP + Lipid IV(A) | cytosol_0 | 2.7.1.130 | fig_FEK30_RS01720 | -
UDP 2 3 bis3R 3 hydroxymyristoyl alpha D glucosamine 2 3 bis3R 3 hydroxymyristoyl beta D glucosaminyl 1 phosphate phosphohydrolase | H2O + UDP-2,3-bis(3-hydroxytetradecanoyl)glucosamine -> Lipid X + UMP | cytosol_0 | 3.6.1.54 | fig_FEK30_RS04385 | -
D glycero beta D manno heptose 7 phosphate aldose ketose isomerase | Sedoheptulose7-phosphate -> D-Glycero-D-manno-heptose7-phosphate | cytosol_0 | 5.3.1.28 | fig__gmhA | -
ATP D glycero beta D manno heptose 7 phosphate 1 phosphotransferase | ATP + D-Glycero-D-manno-heptose7-phosphate -> ADP + D-Glycero-D-manno-heptose1-7-bisphosphate | cytosol_0 | 2.7.1.167 | fig_FEK30_RS01915 | -
D glycero beta D manno heptose 1 7 bisphosphate 7 phosphohydrolase | D-Glycero-D-manno-heptose1-7-bisphosphate + H2O -> D-Glycero-D-manno-heptose1-phosphate + Phosphate + H+ | cytosol_0 | 3.1.3.82 | fig_FEK30_RS07270 | -
ATP D glycero beta D manno heptose 1 phosphate adenylyltransferase | D-Glycero-D-manno-heptose1-phosphate + ATP -> PPi + ADP-D-glycero-D-manno-heptose | cytosol_0 | 2.7.7.70 | fig_FEK30_RS01915 | -